Cardiolipin Biosynthesis CL(8:0/15:0/a-15:0/i-17:0) (SMP0231816)

Organism: Homo sapiens
Category: Metabolite Pathway / Metabolic

Description:
Cardiolipin (CL) is an important component of the inner mitochondrial membrane where it constitutes about 20% of the total lipid composition. It is essential for the optimal function of numerous enzymes that are involved in mitochondrial energy metabolism (Wikipedia). Cardiolipin biosynthesis occurs mainly in the mitochondria, but there also exists an alternative synthesis route for CDP-diacylglycerol that takes place in the endoplasmic reticulum. This second route may supplement this pathway. All membrane-localized enzymes are coloured dark green in the image. First, dihydroxyacetone phosphate (or glycerone phosphate) from glycolysis is used by the cytosolic enzyme glycerol-3-phosphate dehydrogenase [NAD(+)] to synthesize sn-glycerol 3-phosphate. Second, the mitochondrial outer membrane enzyme glycerol-3-phosphate acyltransferase esterifies an acyl-group to the sn-1 position of sn-glycerol 3-phosphate to form 1-acyl-sn-glycerol 3-phosphate (lysophosphatidic acid or LPA). Third, the enzyme 1-acyl-sn-glycerol-3-phosphate acyltransferase converts LPA into phosphatidic acid (PA or 1,2-diacyl-sn-glycerol 3-phosphate) by esterifying an acyl-group to the sn-2 position of the glycerol backbone. PA is then transferred to the inner mitochondrial membrane to continue cardiolipin synthesis. Fourth, magnesium-dependent phosphatidate cytidylyltransferase catalyzes the conversion of PA into CDP-diacylglycerol. Fifth, CDP-diacylglycerol--glycerol-3-phosphate 3-phosphatidyltransferase synthesizes phosphatidylglycerophosphate (PGP). Sixth, phosphatidylglycerophosphatase and protein-tyrosine phosphatase dephosphorylates PGP to form phosphatidylglycerol (PG). Last, cardiolipin synthase catalyzes the synthesis of cardiolipin by transferring a phosphatidyl group from a second CDP-diacylglycerol to PG. It requires a divalent metal cation cofactor.

Reactions among these elements:
1. Dihydroxyacetone phosphate + NADH => Glycerol 3-phosphate + NAD; catalyst: Glycerol-3-phosphate dehydrogenase [NAD(+)], cytoplasmic (GPD1)
2. Octanoyl-CoA + Glycerol 3-phosphate => Coenzyme A + LysoPA(8:0/0:0); catalyst: Glycerol-3-phosphate acyltransferase (GPAM)
3. LysoPA(8:0/0:0) + Pentadecanoyl-CoA => Coenzyme A + PA(8:0/15:0); catalyst: 1-Acyl-sn-glycerol-3-phosphate acyltransferase epsilon

Proteins:
Glycerol-3-phosphate dehydrogenase [NAD(+)], cytoplasmic (GPD1, P21695); 1-Acyl-sn-glycerol-3-phosphate acyltransferase epsilon (AGPAT5, Q9NUQ2); Phosphatidate cytidylyltransferase 2 (CDS2, O95674); CDP-diacylglycerol--glycerol-3-phosphate 3-phosphatidyltransferase, mitochondrial (PGS1, Q32NB8); Phosphatidylglycerophosphatase and protein-tyrosine phosphatase 1 (PTPMT1, Q8WUK0); Cardiolipin synthase (CRLS1, Q9UJA2); Glycerol-3-phosphate acyltransferase

Genes in the diagram:
GPAM

Metabolites:
CDP-DG(a-15:0/i-17:0); Coenzyme A; Cytidine monophosphate; Cytidine triphosphate; Dihydroxyacetone phosphate; Glycerol 3-phosphate; Hydrogen Ion; LysoPA(8:0/0:0); NAD; NADH; Octanoyl-CoA; PA(8:0/15:0); Pentadecanoyl-CoA; PG(16:0/16:0); Phosphate; Pyrophosphate; Water

References:
PMID 16678169, PMID 21173190, PMID 22409430, PMID 16460752, PMID 24549054, PMID 7772607, PMID 14702039, PMID 17974005